# Cardiolipin Biosynthesis CL(16:1(9Z)/16:0/18:4(6Z,9Z,12Z,15Z)/18:2(9Z,12Z)) (SMP0209618)

Organism: Homo sapiens
Category: Metabolite Pathway / Metabolic

## Summary
Cardiolipin (CL) is an important component of the inner mitochondrial membrane where it constitutes about 20% of the total lipid composition. It is essential for the optimal function of numerous enzymes that are involved in mitochondrial energy metabolism (Wikipedia). Cardiolipin biosynthesis occurs mainly in the mitochondria, but there also exists an alternative synthesis route for CDP-diacylglycerol that takes place in the endoplasmic reticulum. This second route may supplement this pathway. All membrane-localized enzymes are coloured dark green in the image. First, dihydroxyacetone phosphate (or glycerone phosphate) from glycolysis is used by the cytosolic enzyme glycerol-3-phosphate dehydrogenase [NAD(+)] to synthesize sn-glycerol 3-phosphate. Second, the mitochondrial outer membrane enzyme glycerol-3-phosphate acyltransferase esterifies an acyl-group to the sn-1 position of sn-glycerol 3-phosphate to form 1-acyl-sn-glycerol 3-phosphate (lysophosphatidic acid or LPA). Third, the enzyme 1-acyl-sn-glycerol-3-phosphate acyltransferase converts LPA into phosphatidic acid (PA or 1,2-diacyl-sn-glycerol 3-phosphate) by esterifying an acyl-group to the sn-2 position of the glycerol backbone. PA is then transferred to the inner mitochondrial membrane to continue cardiolipin synthesis. Fourth, magnesium-dependent phosphatidate cytidylyltransferase catalyzes the conversion of PA into CDP-diacylglycerol. Fifth, CDP-diacylglycerol--glycerol-3-phosphate 3-phosphatidyltransferase synthesizes phosphatidylglycerophosphate (PGP). Sixth, phosphatidylglycerophosphatase and protein-tyrosine phosphatase dephosphorylates PGP to form phosphatidylglycerol (PG). Last, cardiolipin synthase catalyzes the synthesis of cardiolipin by transferring a phosphatidyl group from a second CDP-diacylglycerol to PG. It requires a divalent metal cation cofactor.

## Proteins
Glycerol-3-phosphate dehydrogenase [NAD(+)], cytoplasmic (GPD1, P21695); 1-Acyl-sn-glycerol-3-phosphate acyltransferase epsilon (AGPAT5, Q9NUQ2); Phosphatidate cytidylyltransferase 2 (CDS2, O95674); CDP-diacylglycerol--glycerol-3-phosphate 3-phosphatidyltransferase, mitochondrial (PGS1, Q32NB8); Phosphatidylglycerophosphatase and protein-tyrosine phosphatase 1 (PTPMT1, Q8WUK0); Cardiolipin synthase (CRLS1, Q9UJA2); Glycerol-3-phosphate acyltransferase

## Genes in the diagram
GPAM

## Metabolites
CDP-DG(16:1(9Z)/16:0); Coenzyme A; Cytidine monophosphate; Cytidine triphosphate; Dihydroxyacetone phosphate; Glycerol 3-phosphate; Hydrogen Ion; LysoPA(16:1(9Z)/0:0); NAD; NADH; PA(16:1(9Z)/16:0); PG(16:0/16:0); PGP(16:1(9Z)/16:0); Phosphate; Pyrophosphate; Water

## Reactions among these elements
1. Cytidine triphosphate + PA(16:1(9Z)/16:0) => Pyrophosphate + CDP-DG(16:1(9Z)/16:0); catalyst: Phosphatidate cytidylyltransferase 2 (CDS2)
2. Dihydroxyacetone phosphate + NADH => Glycerol 3-phosphate + NAD; catalyst: Glycerol-3-phosphate dehydrogenase [NAD(+)], cytoplasmic (GPD1)
3. CDP-DG(16:1(9Z)/16:0) + Glycerol 3-phosphate => PGP(16:1(9Z)/16:0) + Cytidine monophosphate; catalyst: CDP-diacylglycerol--glycerol-3-phosphate 3-phosphatidyltransferase, mitochondrial (PGS1)

## References
PMID 16678169, PMID 21173190, PMID 22409430, PMID 18238778, PMID 16460752, PMID 24549054, PMID 7772607, PMID 14702039, PMID 17974005